Purine and Pyrimidine Biosynthesis in an organism or community that the file does not name
Subsystem of 129 (SBRG/bigg_models), a genome-scale metabolic model of an organism or community that the file does not name. It holds 26 reactions and 22 genes.

1. Phosphoribosylaminoimidazole carboxylase (mutase rxn) (AIRC3), EC 5.4.99.18
   5-amino-1-(5-phospho-D-ribosyl)imidazole-4-carboxylate <-> 5-phosphoribosyl-5-carboxyaminoimidazole  (cytosol)
   Genes: EcDH1_3090

2. Aspartate carbamoyltransferase (ASPCT), EC 2.1.3.2
   Carbamoyl phosphate + L-Aspartate -> Phosphate + N-Carbamoyl-L-aspartate + H+  (cytosol)
   Genes: (EcDH1_3750 and EcDH1_3749) or EcDH1_3749

3. Dihydroorotase (DHORTS), EC 3.5.2.3
   H2O + (S)-Dihydroorotate <-> H+ + N-Carbamoyl-L-aspartate  (cytosol)
   Genes: EcDH1_2584

4. CTP synthase (glutamine) (CTPS2), EC 6.3.4.2
   UTP + H2O + ATP + L-Glutamine -> L-Glutamate + ADP + Phosphate + 2 H+ + CTP  (cytosol)
   Genes: EcDH1_0908

5. Dihydoorotic acid dehydrogenase (quinone8) (DHORD2)
   Ubiquinone-8 + (S)-Dihydroorotate -> Ubiquinol-8 + Orotate  (cytosol)
   Genes: EcDH1_2698

6. Orotate phosphoribosyltransferase (ORPT), EC 2.4.2.10
   Diphosphate + Orotidine 5'-phosphate <-> Orotate + 5-Phospho-alpha-D-ribose 1-diphosphate  (cytosol)
   Genes: EcDH1_0063

7. Glutamine phosphoribosyldiphosphate amidotransferase (GLUPRT), EC 2.4.2.14
   H2O + L-Glutamine + 5-Phospho-alpha-D-ribose 1-diphosphate -> Diphosphate + L-Glutamate + 5-Phospho-beta-D-ribosylamine  (cytosol)
   Genes: EcDH1_1344

8. Phosphoribosylglycinamide synthase (PRAGSr), EC 6.3.4.13
   Glycine + ATP + 5-Phospho-beta-D-ribosylamine <-> Phosphate + N1-(5-Phospho-D-ribosyl)glycinamide + ADP + H+  (cytosol)
   Genes: EcDH1_3988

9. Phosphoribosylglycinamide formyltransferase (GARFT), EC 2.1.2.2
   10-Formyltetrahydrofolate + N1-(5-Phospho-D-ribosyl)glycinamide <-> 5,6,7,8-Tetrahydrofolate + H+ + N2-Formyl-N1-(5-phospho-D-ribosyl)glycinamide  (cytosol)
   Genes: EcDH1_1169

10. Phosphoribosylformylglycinamidine synthase (PRFGS), EC 6.3.5.3
   H2O + L-Glutamine + N2-Formyl-N1-(5-phospho-D-ribosyl)glycinamide + ATP -> 2-(Formamido)-N1-(5-phospho-D-ribosyl)acetamidine + ADP + Phosphate + H+ + L-Glutamate  (cytosol)
   Genes: EcDH1_1111

11. Phosphoribosylaminoimidazole synthase (PRAIS), EC 6.3.3.1
   2-(Formamido)-N1-(5-phospho-D-ribosyl)acetamidine + ATP -> Phosphate + 5-amino-1-(5-phospho-D-ribosyl)imidazole + 2 H+ + ADP  (cytosol)
   Genes: EcDH1_1170

12. Phosphoribosylaminoimidazole carboxylase (AIRC2), EC 6.3.4.18
   5-amino-1-(5-phospho-D-ribosyl)imidazole + ATP + Bicarbonate -> 5-phosphoribosyl-5-carboxyaminoimidazole + Phosphate + H+ + ADP  (cytosol)
   Genes: EcDH1_3091

13. Phosphoribosylaminoimidazolecarboxamide formyltransferase (AICART), EC 2.1.2.3
   10-Formyltetrahydrofolate + 5-Amino-1-(5-Phospho-D-ribosyl)imidazole-4-carboxamide <-> 5,6,7,8-Tetrahydrofolate + 5-Formamido-1-(5-phospho-D-ribosyl)imidazole-4-carboxamide  (cytosol)
   Genes: EcDH1_3987

14. IMP cyclohydrolase (IMPC), EC 2.1.2.3, 3.5.4.10
   IMP + H2O <-> 5-Formamido-1-(5-phospho-D-ribosyl)imidazole-4-carboxamide  (cytosol)
   Genes: EcDH1_3987

15. GAR transformylase-T (GART), EC 2.1.2, 2.1.2.-
   Formate + ATP + N1-(5-Phospho-D-ribosyl)glycinamide -> Phosphate + N2-Formyl-N1-(5-phospho-D-ribosyl)glycinamide + ADP + H+  (cytosol)
   Genes: EcDH1_1792

16. Dihydroorotic acid (menaquinone-8) (DHORD5)
   Menaquinone 8 + (S)-Dihydroorotate -> Menaquinol 8 + Orotate  (cytosol)
   Genes: EcDH1_2698

17. Orotidine-5'-phosphate decarboxylase (OMPDC), EC 4.1.1.23
   Orotidine 5'-phosphate + H+ -> UMP + CO2  (cytosol)
   Genes: EcDH1_2366

18. Phosphoribosylaminoimidazolesuccinocarboxamide synthase (PRASCSi), EC 6.3.2.6
   L-Aspartate + 5-amino-1-(5-phospho-D-ribosyl)imidazole-4-carboxylate + ATP -> Phosphate + (S)-2-[5-Amino-1-(5-phospho-D-ribosyl)imidazole-4-carboxamido]succinate + ADP + H+  (cytosol)
   Genes: EcDH1_1193

19. Adenylosuccinate lyase (ADSL2r), EC 4.3.2.2
   (S)-2-[5-Amino-1-(5-phospho-D-ribosyl)imidazole-4-carboxamido]succinate <-> Fumarate + 5-Amino-1-(5-Phospho-D-ribosyl)imidazole-4-carboxamide  (cytosol)
   Genes: EcDH1_2516

20. Adenylsuccinate lyase (ADSL1r), EC 4.3.2.2
   N6-(1,2-Dicarboxyethyl)-AMP <-> Fumarate + AMP  (cytosol)
   Genes: EcDH1_2516

21. Fumarate dependent DHORD (DHORDfum), EC 1.3.98.1
   Fumarate + (S)-Dihydroorotate -> Succinate + Orotate  (cytosol)

22. PRASCS
   5-amino-1-(5-phospho-D-ribosyl)imidazole-4-carboxylate + L-Aspartate + ATP <-> H+ + (S)-2-[5-Amino-1-(5-phospho-D-ribosyl)imidazole-4-carboxamido]succinate + Phosphate + ADP  (cytosol)
   Genes: EcDH1_1193

23. Adenylosuccinate synthase (ADSS), EC 6.3.4.4
   L-Aspartate + IMP + GTP -> Phosphate + N6-(1,2-Dicarboxyethyl)-AMP + 2 H+ + GDP  (cytosol)
   Genes: EcDH1_3816

24. GMP reductase (GMPR), EC 1.7.1.7
   NADPH + 2 H+ + GMP -> IMP + Ammonium + NADP+  (cytosol)
   Genes: EcDH1_3497

25. IMP dehydrogenase (IMPD), EC 1.1.1.205
   IMP + NAD+ + H2O -> NADH + H+ + Xanthosine 5'-phosphate  (cytosol)
   Genes: EcDH1_1160

26. GMP synthase (GMPS2), EC 6.3.5.2
   L-Glutamine + Xanthosine 5'-phosphate + ATP + H2O -> Diphosphate + AMP + GMP + 2 H+ + L-Glutamate  (cytosol)
   Genes: EcDH1_1161

Genes: EcDH1_2516, EcDH1_3816, EcDH1_3987, EcDH1_3091, EcDH1_3090, EcDH1_3750, EcDH1_3749, EcDH1_0908, EcDH1_2698, EcDH1_2584, EcDH1_1169, EcDH1_1792, EcDH1_1344, EcDH1_3497, EcDH1_1161, EcDH1_1160, EcDH1_2366, EcDH1_0063, EcDH1_3988, EcDH1_1170, EcDH1_1193, EcDH1_1111